A KEGG organism pathway
Organism: Pseudomonas sp. NC02 (Prokaryotes > Bacteria > other Gammaproteobacteria > Pseudomonas)
The steps and any description are KEGG's general ones. This genome's genes are matched to them by orthology.
Only part of this genome's gene assignments is listed here.

[Reaction sequence 1]
(1) beta-D-Glucose 6-phosphate => D-Glucono-1,5-lactone 6-phosphate. beta-D-Glucose 6-phosphate + NADP+ <=> D-Glucono-1,5-lactone 6-phosphate + NADPH + H+ (R02736, EC 1.1.1.363, 1.1.1.49). Catalysed by glucose-6-phosphate 1-dehydrogenase: C0058_18210, zwf (C0058_25090). Alternatively: beta-D-Glucose 6-phosphate + NAD+ <=> D-Glucono-1,5-lactone 6-phosphate + NADH + H+ (R10907, EC 1.1.1.363). Catalysed by glucose-6-phosphate 1-dehydrogenase: C0058_18210, zwf.
(2) D-Glucono-1,5-lactone 6-phosphate => 6-Phospho-D-gluconate. D-Glucono-1,5-lactone 6-phosphate + H2O <=> 6-Phospho-D-gluconate (R02035, EC 3.1.1.31). Catalysed by 6-phosphogluconolactonase: pgl (C0058_25085); 6-phosphogluconolactonase: C0058_19840.
(3) 6-Phospho-D-gluconate => D-Ribulose 5-phosphate. 6-Phospho-D-gluconate + NADP+ <=> D-Ribulose 5-phosphate + CO2 + NADPH + H+ (R01528, EC 1.1.1.44). Catalysed by 6-phosphogluconate dehydrogenase: gnd (C0058_18215). Alternatively: 6-Phospho-D-gluconate + NAD+ <=> D-Ribulose 5-phosphate + CO2 + NADH + H+ (R10221, EC 1.1.1.343). Catalysed by 6-phosphogluconate dehydrogenase: gnd.
(4) D-Ribulose 5-phosphate <=> D-Xylulose 5-phosphate (R01529, EC 5.1.3.1). Catalysed by ribulose-phosphate 3-epimerase: C0058_29410.
(5) From the product of step 3: D-Ribulose 5-phosphate <=> D-Ribose 5-phosphate. D-Ribose 5-phosphate <=> D-Ribulose 5-phosphate (R01056, EC 5.3.1.6). Catalysed by ribose 5-phosphate isomerase A: C0058_30870; ribose 5-phosphate isomerase B: rpiB (C0058_13435).
(6) D-Ribose 5-phosphate + D-Xylulose 5-phosphate <=> Sedoheptulose 7-phosphate + D-Glyceraldehyde 3-phosphate. Sedoheptulose 7-phosphate + D-Glyceraldehyde 3-phosphate <=> D-Ribose 5-phosphate + D-Xylulose 5-phosphate (R01641, EC 2.2.1.1). Catalysed by transketolase: tkt (C0058_13350), tkt (C0058_30280).
(7) Sedoheptulose 7-phosphate + D-Glyceraldehyde 3-phosphate <=> D-Erythrose 4-phosphate + D-Fructose 6-phosphate (R08575, EC 2.2.1.2). Catalysed by transaldolase: tal (C0058_08890).
(8) D-Erythrose 4-phosphate + D-Xylulose 5-phosphate <=> D-Fructose 6-phosphate + D-Glyceraldehyde 3-phosphate. D-Fructose 6-phosphate + D-Glyceraldehyde 3-phosphate <=> D-Erythrose 4-phosphate + D-Xylulose 5-phosphate (R01067, EC 2.2.1.1). Catalysed by transketolase: tkt.
(9) D-Fructose 6-phosphate <=> alpha-D-Glucose 6-phosphate. alpha-D-Glucose 6-phosphate <=> D-Fructose 6-phosphate (R13199, EC 5.3.1.9). Catalysed by glucose-6-phosphate isomerase: C0058_04100.
(10) alpha-D-Glucose 6-phosphate <=> beta-D-Glucose 6-phosphate (R02739, EC 5.3.1.9). Catalysed by glucose-6-phosphate isomerase: C0058_04100.

[Reaction sequence 2]
(1) Acetyl-CoA + Oxaloacetate <=> Citrate. Citrate + CoA <=> Acetyl-CoA + H2O + Oxaloacetate (R00351, EC 2.3.3.1, 2.3.3.5). Catalysed by citrate synthase: gltA (C0058_23185); 2-methylcitrate synthase: C0058_08215.
(2) Citrate => Isocitrate. Citrate <=> cis-Aconitate + H2O (R01325, EC 4.2.1.3). Catalysed by aconitate hydratase 2 / 2-methylisocitrate dehydratase: acnB (C0058_15890); aconitate hydratase A / 2-methylisocitrate dehydratase: acnA (C0058_08680), acnA (C0058_18825). Then: Isocitrate <=> cis-Aconitate + H2O (R01900, EC 4.2.1.3). Catalysed by aconitate hydratase 2 / 2-methylisocitrate dehydratase: acnB; aconitate hydratase A / 2-methylisocitrate dehydratase: acnA. Alternatively: Citrate <=> Isocitrate (R01324, EC 4.2.1.3). Catalysed by aconitate hydratase 2 / 2-methylisocitrate dehydratase: acnB; aconitate hydratase A / 2-methylisocitrate dehydratase: acnA.
(3) Isocitrate => 2-Oxoglutarate. Isocitrate + NADP+ <=> Oxalosuccinate + NADPH + H+ (R01899, EC 1.1.1.42). Catalysed by isocitrate dehydrogenase: C0058_20390, C0058_20395. Then: Oxalosuccinate <=> 2-Oxoglutarate + CO2 (R00268, EC 1.1.1.42). Catalysed by isocitrate dehydrogenase: C0058_20390, C0058_20395. Alternatively: Isocitrate + NADP+ <=> 2-Oxoglutarate + CO2 + NADPH + H+ (R00267, EC 1.1.1.42). Catalysed by isocitrate dehydrogenase: C0058_20390, C0058_20395.
(4) 2-Oxoglutarate + Enzyme N6-(lipoyl)lysine => [Dihydrolipoyllysine-residue succinyltransferase] S-succinyldihydrolipoyllysine. 2-Oxoglutarate + Thiamin diphosphate <=> 3-Carboxy-1-hydroxypropyl-ThPP + CO2 (R00621, EC 1.2.4.2). Catalysed by 2-oxoglutarate dehydrogenase E1 component: C0058_23160. Then: 3-Carboxy-1-hydroxypropyl-ThPP + Enzyme N6-(lipoyl)lysine <=> [Dihydrolipoyllysine-residue succinyltransferase] S-succinyldihydrolipoyllysine + Thiamin diphosphate (R03316, EC 1.2.4.2). Catalysed by 2-oxoglutarate dehydrogenase E1 component: C0058_23160. Alternatively: 2-Oxoglutarate + Enzyme N6-(lipoyl)lysine <=> [Dihydrolipoyllysine-residue succinyltransferase] S-succinyldihydrolipoyllysine + CO2 (R01700, EC 1.2.4.2). Catalysed by 2-oxoglutarate dehydrogenase E1 component: C0058_23160.
(5) [Dihydrolipoyllysine-residue succinyltransferase] S-succinyldihydrolipoyllysine => Succinyl-CoA + Enzyme N6-(dihydrolipoyl)lysine. Succinyl-CoA + Enzyme N6-(dihydrolipoyl)lysine <=> CoA + [Dihydrolipoyllysine-residue succinyltransferase] S-succinyldihydrolipoyllysine (R02570, EC 2.3.1.61). Catalysed by 2-oxoglutarate dehydrogenase E2 component (dihydrolipoamide succinyltransferase): C0058_23155.
(6) Enzyme N6-(dihydrolipoyl)lysine => Enzyme N6-(lipoyl)lysine. Enzyme N6-(dihydrolipoyl)lysine + NAD+ <=> Enzyme N6-(lipoyl)lysine + NADH + H+ (R07618, EC 1.8.1.4). Catalysed by dihydrolipoyl dehydrogenase: lpdA (C0058_21865), lpdA (C0058_23150).
(7) Succinyl-CoA <=> Succinate. ATP + Succinate + CoA <=> ADP + Orthophosphate + Succinyl-CoA (R00405, EC 6.2.1.5). Catalysed by succinyl-CoA synthetase alpha subunit: C0058_23140; succinyl-CoA synthetase beta subunit: C0058_23145. Alternatively: Succinyl-CoA + Acetate <=> Acetyl-CoA + Succinate (R10343, EC 2.8.3.18). Catalysed by succinyl-CoA:acetate CoA-transferase: C0058_00565.
(8) Succinate <=> Fumarate. Quinone + Succinate <=> Hydroquinone + Fumarate (R02164, EC 1.3.5.1). Catalysed by succinate dehydrogenase flavoprotein subunit: C0058_23170; succinate dehydrogenase iron-sulfur subunit: sdhB (C0058_23165); succinate dehydrogenase cytochrome b subunit: sdhC (C0058_23180); succinate dehydrogenase membrane anchor subunit: sdhD (C0058_23175).
(9) Fumarate <=> (S)-Malate. (S)-Malate <=> Fumarate + H2O (R01082, EC 4.2.1.2). Catalysed by fumarate hydratase, class I: C0058_25690; fumarate hydratase, class II: C0058_10035, aspA (C0058_27475).
(10) (S)-Malate => Oxaloacetate. (S)-Malate + Quinone <=> Oxaloacetate + Hydroquinone (R00361, EC 1.1.5.4). Catalysed by malate dehydrogenase (quinone): mqo (C0058_09005), mqo (C0058_27315).

[Reaction sequence 3]
(1) Oxaloacetate + Propanoyl-CoA <=> 2-Methylcitrate. 2-Methylcitrate + CoA <=> Propanoyl-CoA + Oxaloacetate + H2O (R00931, EC 2.3.3.5). Catalysed by 2-methylcitrate synthase: C0058_08215.
(2) 2-Methylcitrate => 2-Methyl-trans-aconitate. 2-Methylcitrate <=> 2-Methyl-trans-aconitate + H2O (R11263, EC 4.2.1.117). Catalysed by 2-methylcitrate dehydratase (2-methyl-trans-aconitate forming): acnD (C0058_08220).
(3) 2-Methyl-trans-aconitate <=> (Z)-But-2-ene-1,2,3-tricarboxylate (R11264, EC 5.3.3.-). Catalysed by 2-methylaconitate isomerase: prpF (C0058_08225).
- Alternative to steps 2-3: 2-Methylcitrate => (Z)-But-2-ene-1,2,3-tricarboxylate. 2-Methylcitrate <=> (Z)-But-2-ene-1,2,3-tricarboxylate + H2O (R04424, EC 4.2.1.79). Catalysed by 2-methylcitrate dehydratase: prpD (C0058_08230).
(4) (Z)-But-2-ene-1,2,3-tricarboxylate <=> (2S,3R)-3-Hydroxybutane-1,2,3-tricarboxylate. (2S,3R)-3-Hydroxybutane-1,2,3-tricarboxylate <=> (Z)-But-2-ene-1,2,3-tricarboxylate + H2O (R04425, EC 4.2.1.99). Catalysed by aconitate hydratase 2 / 2-methylisocitrate dehydratase: acnB; aconitate hydratase A / 2-methylisocitrate dehydratase: acnA.
(5) (2S,3R)-3-Hydroxybutane-1,2,3-tricarboxylate <=> Succinate. (2S,3R)-3-Hydroxybutane-1,2,3-tricarboxylate <=> Pyruvate + Succinate (R00409, EC 4.1.3.30). Catalysed by isocitrate/methylisocitrate lyase: C0058_20435; methylisocitrate lyase: C0058_08210.
(6) Succinate <=> Fumarate. Reaction R02164 (C0058_23170, sdhB, sdhC, sdhD), as in step 8 of reaction sequence 2.
(7) Fumarate <=> (S)-Malate. Reaction R01082 (C0058_25690, C0058_10035, aspA), as in step 9 of reaction sequence 2.
(8) (S)-Malate => Oxaloacetate. Reaction R00361 (mqo), as in step 10 of reaction sequence 2.

[Reaction sequence 4]
(1) Glycerone phosphate <=> D-Glyceraldehyde 3-phosphate. D-Glyceraldehyde 3-phosphate <=> Glycerone phosphate (R01015, EC 5.3.1.1). Catalysed by triosephosphate isomerase (TIM): C0058_04020.
(2) D-Glyceraldehyde 3-phosphate <=> 3-Phospho-D-glyceroyl phosphate. D-Glyceraldehyde 3-phosphate + Orthophosphate + NAD+ <=> 3-Phospho-D-glyceroyl phosphate + NADH + H+ (R01061, EC 1.2.1.12). Catalysed by glyceraldehyde 3-phosphate dehydrogenase (phosphorylating): C0058_08795, gap (C0058_25765).
(3) 3-Phospho-D-glyceroyl phosphate <=> 3-Phospho-D-glycerate. ATP + 3-Phospho-D-glycerate <=> ADP + 3-Phospho-D-glyceroyl phosphate (R01512, EC 2.7.2.3). Catalysed by phosphoglycerate kinase: pgk (C0058_30265).
(4) 3-Phospho-D-glycerate <=> 2-Phospho-D-glycerate. 2-Phospho-D-glycerate <=> 3-Phospho-D-glycerate (R01518, EC 5.4.2.12). Catalysed by 2,3-bisphosphoglycerate-independent phosphoglycerate mutase: C0058_01680.
(5) 2-Phospho-D-glycerate <=> Phosphoenolpyruvate. 2-Phospho-D-glycerate <=> Phosphoenolpyruvate + H2O (R00658, EC 4.2.1.11). Catalysed by enolase 1/2/3: C0058_06330.
(6) Phosphoenolpyruvate => Pyruvate. ATP + Pyruvate <=> ADP + Phosphoenolpyruvate (R00200, EC 2.7.1.40). Catalysed by pyruvate kinase: pyk (C0058_23305), pyk (C0058_25670).

[Reaction sequence 5]
(1) beta-D-Glucose 6-phosphate => D-Glucono-1,5-lactone 6-phosphate. Reaction R02736 (C0058_18210, zwf), as in step 1 of reaction sequence 1.
(2) D-Glucono-1,5-lactone 6-phosphate => 6-Phospho-D-gluconate. Reaction R02035 (pgl, C0058_19840), as in step 2 of reaction sequence 1.
(3) 6-Phospho-D-gluconate => 2-Dehydro-3-deoxy-6-phospho-D-gluconate. 6-Phospho-D-gluconate <=> 2-Dehydro-3-deoxy-6-phospho-D-gluconate + H2O (R02036, EC 4.2.1.12). Catalysed by phosphogluconate dehydratase: C0058_25760.
(4) 2-Dehydro-3-deoxy-6-phospho-D-gluconate <=> D-Glyceraldehyde 3-phosphate + Pyruvate (R05605, EC 4.1.2.14). Catalysed by 2-dehydro-3-deoxyphosphogluconate aldolase / (4S)-4-hydroxy-2-oxoglutarate aldolase: C0058_25080.

[Reaction sequence 6]
(1) Glycine + Lipoylprotein <=> [Protein]-S8-aminomethyldihydrolipoyllysine + CO2 (R03425, EC 1.4.4.2). Catalysed by glycine cleavage system P protein (glycine dehydrogenase): gcvP (C0058_25350).
(2) [Protein]-S8-aminomethyldihydrolipoyllysine + Tetrahydrofolate <=> Dihydrolipoylprotein + 5,10-Methylenetetrahydrofolate + Ammonia (R04125, EC 2.1.2.10). Catalysed by glycine cleavage system T protein (aminomethyltransferase): gcvT (C0058_25365), gcvT (C0058_31145).
(3) Dihydrolipoylprotein => Lipoylprotein. Dihydrolipoylprotein + NAD+ <=> Lipoylprotein + NADH + H+ (R03815, EC 1.8.1.4). Catalysed by dihydrolipoyl dehydrogenase: lpdA.
(4) From the substrate of step 2: Glycine + Tetrahydrofolate => Ammonia + 5,10-Methylenetetrahydrofolate. Glycine + Tetrahydrofolate + NAD+ <=> 5,10-Methylenetetrahydrofolate + Ammonia + CO2 + NADH + H+ (R01221, EC 1.4.1.27). Catalysed by glycine cleavage system P protein (glycine dehydrogenase): gcvP; dihydrolipoyl dehydrogenase: lpdA; glycine cleavage system T protein (aminomethyltransferase): gcvT; glycine cleavage system H protein: gcvH (C0058_25345), gcvH (C0058_31140).

[Reaction sequence 7]
(1) 3-Phospho-D-glycerate => 3-Phosphonooxypyruvate. 3-Phospho-D-glycerate + NAD+ <=> 3-Phosphonooxypyruvate + NADH + H+ (R01513, EC 1.1.1.95). Catalysed by D-3-phosphoglycerate dehydrogenase / 2-oxoglutarate reductase: C0058_30900.
(2) 3-Phosphonooxypyruvate => O-Phospho-L-serine. O-Phospho-L-serine + 2-Oxoglutarate <=> 3-Phosphonooxypyruvate + L-Glutamate (R04173, EC 2.6.1.52). Catalysed by phosphoserine aminotransferase: C0058_09185.
(3) O-Phospho-L-serine => L-Serine. O-Phospho-L-serine + H2O <=> L-Serine + Orthophosphate (R00582, EC 3.1.3.3). Catalysed by phosphoserine phosphatase: serB (C0058_02525); phosphoserine / homoserine phosphotransferase: thrH (C0058_08170).

[Reaction sequence 8]
(1) L-Serine => O-Acetyl-L-serine. L-Serine + Acetyl-CoA <=> O-Acetyl-L-serine + CoA (R00586, EC 2.3.1.30). Catalysed by serine O-acetyltransferase: C0058_01155, cysE (C0058_05520), C0058_08250.
(2) O-Acetyl-L-serine + Hydrogen sulfide => L-Cysteine. O-Acetyl-L-serine + Hydrogen sulfide <=> L-Cysteine + Acetate (R00897, EC 2.5.1.47). Catalysed by cysteine synthase: cysK (C0058_07760), C0058_08255.

[Reaction sequence 9 (genes listed for only part of it)]
(1) CO2 + D-Ribulose 1,5-bisphosphate => 3-Phospho-D-glycerate. Reaction R00024.
(2) 3-Phospho-D-glycerate <=> 3-Phospho-D-glyceroyl phosphate. Reaction R01512 (pgk), as in step 3 of reaction sequence 4.
(3) 3-Phospho-D-glyceroyl phosphate <=> D-Glyceraldehyde 3-phosphate. Reaction R01061 (C0058_08795, gap), as in step 2 of reaction sequence 4.
(4) D-Glyceraldehyde 3-phosphate <=> Glycerone phosphate. Reaction R01015 (C0058_04020), as in step 1 of reaction sequence 4.
(5) D-Glyceraldehyde 3-phosphate + Glycerone phosphate <=> D-Fructose 1,6-bisphosphate. D-Fructose 1,6-bisphosphate <=> Glycerone phosphate + D-Glyceraldehyde 3-phosphate (R01068, EC 4.1.2.13). Catalysed by fructose-bisphosphate aldolase, class II: fba (C0058_30250).
(6) D-Fructose 1,6-bisphosphate => D-Fructose 6-phosphate. D-Fructose 1,6-bisphosphate + H2O <=> D-Fructose 6-phosphate + Orthophosphate (R00762, EC 3.1.3.11). Catalysed by fructose-1,6-bisphosphatase I: C0058_01770.
(7) D-Fructose 6-phosphate + D-Glyceraldehyde 3-phosphate <=> D-Erythrose 4-phosphate + D-Xylulose 5-phosphate. Reaction R01067 (tkt), as in step 8 of reaction sequence 1.
(8) D-Erythrose 4-phosphate + Glycerone phosphate => Sedoheptulose 1,7-bisphosphate. Sedoheptulose 1,7-bisphosphate <=> Glycerone phosphate + D-Erythrose 4-phosphate (R01829, EC 4.1.2.13). Catalysed by fructose-bisphosphate aldolase, class II: fba.
(9) From the product of step 7: D-Erythrose 4-phosphate + D-Fructose 6-phosphate <=> Sedoheptulose 7-phosphate + D-Glyceraldehyde 3-phosphate. Reaction R08575 (tal), as in step 7 of reaction sequence 1.
(10) From the product of step 8: Sedoheptulose 1,7-bisphosphate => Sedoheptulose 7-phosphate. Reaction R01845.
(11) Sedoheptulose 7-phosphate + D-Glyceraldehyde 3-phosphate <=> D-Ribose 5-phosphate + D-Xylulose 5-phosphate. Reaction R01641 (tkt), as in step 6 of reaction sequence 1.
(12) D-Ribose 5-phosphate <=> D-Ribulose 5-phosphate. Reaction R01056 (C0058_30870, rpiB), as in step 5 of reaction sequence 1.
(13) From the product of step 11: D-Xylulose 5-phosphate <=> D-Ribulose 5-phosphate. Reaction R01529 (C0058_29410), as in step 4 of reaction sequence 1.
(14) D-Ribulose 5-phosphate => D-Ribulose 1,5-bisphosphate. Reaction R01523.

[Reaction sequence 10 (genes listed for only part of it)]
(1) Glycine => L-Serine. 5,10-Methylenetetrahydrofolate + Glycine + H2O <=> Tetrahydrofolate + L-Serine (R00945, EC 2.1.2.1). Catalysed by glycine hydroxymethyltransferase: glyA (C0058_26630), glyA (C0058_28145), glyA (C0058_29990).
(2) L-Serine => Hydroxypyruvate. Reaction R00588.
(3) Hydroxypyruvate => D-Glycerate. D-Glycerate + NAD+ <=> Hydroxypyruvate + NADH + H+ (R01388, EC 1.1.1.29). Catalysed by glycerate dehydrogenase: C0058_27245.
(4) D-Glycerate => 2-Phospho-D-glycerate. D-Glycerate + ATP <=> 2-Phospho-D-glycerate + ADP (R08572, EC 2.7.1.165). Catalysed by glycerate 2-kinase: C0058_23300.
(5) 2-Phospho-D-glycerate <=> Phosphoenolpyruvate. Reaction R00658 (C0058_06330), as in step 5 of reaction sequence 4.
(6) Phosphoenolpyruvate => Oxaloacetate. Orthophosphate + Oxaloacetate <=> H2O + Phosphoenolpyruvate + CO2 (R00345, EC 4.1.1.31). Catalysed by phosphoenolpyruvate carboxylase: C0058_06060.
(7) Oxaloacetate <=> (S)-Malate. Reaction R00342.
(8) (S)-Malate => L-Malyl-CoA. Reaction R01256.
(9) L-Malyl-CoA <=> Glyoxylate. Reaction R00473.
(10) Glyoxylate => Glycine. Reaction R00588.

[Reaction sequence 11 (genes listed for only part of it)]
(1) Acetyl-CoA + Oxaloacetate <=> Citrate. Reaction R00351 (gltA, C0058_08215), as in step 1 of reaction sequence 2.
(2) Citrate => cis-Aconitate. Reaction R01325 (acnB, acnA), as in step 2 of reaction sequence 2.
(3) cis-Aconitate => Isocitrate. Reaction R01900 (acnB, acnA), as in step 2 of reaction sequence 2.
(4) Isocitrate => Glyoxylate. Isocitrate <=> Succinate + Glyoxylate (R00479, EC 4.1.3.1). Catalysed by isocitrate/methylisocitrate lyase: C0058_20435.
(5) Acetyl-CoA + Glyoxylate <=> (S)-Malate. (S)-Malate + CoA <=> Acetyl-CoA + H2O + Glyoxylate (R00472, EC 2.3.3.9). Catalysed by malate synthase: C0058_29855.
(6) (S)-Malate <=> Oxaloacetate. Reaction R00342.

[Further reactions]
- Acetyl-CoA => Malonyl-CoA. ATP + Acetyl-CoA + HCO3- <=> ADP + Orthophosphate + Malonyl-CoA (R00742, EC 6.4.1.2). Catalysed by acetyl-CoA carboxylase, biotin carboxylase subunit: accC (C0058_03135); acetyl-CoA carboxylase carboxyl transferase subunit alpha: C0058_06310; acetyl-CoA carboxylase carboxyl transferase subunit beta: C0058_10655.
- 3-Hydroxypropionyl-CoA => Propenoyl-CoA. 3-Hydroxypropionyl-CoA <=> Propenoyl-CoA + H2O (R03045, EC 4.2.1.17). Catalysed by 3-hydroxyacyl-CoA dehydrogenase / enoyl-CoA hydratase / 3-hydroxybutyryl-CoA epimerase: C0058_23915; 3-hydroxyacyl-CoA dehydrogenase / enoyl-CoA hydratase / 3-hydroxybutyryl-CoA epimerase / enoyl-CoA isomerase: fadB (C0058_08730).
- Crotonoyl-CoA <=> (S)-3-Hydroxybutanoyl-CoA. (S)-3-Hydroxybutanoyl-CoA <=> Crotonoyl-CoA + H2O (R03026, EC 4.2.1.17). Catalysed by 3-hydroxyacyl-CoA dehydrogenase / enoyl-CoA hydratase / 3-hydroxybutyryl-CoA epimerase: C0058_23915; 3-hydroxyacyl-CoA dehydrogenase / enoyl-CoA hydratase / 3-hydroxybutyryl-CoA epimerase / enoyl-CoA isomerase: fadB.
- (S)-3-Hydroxybutanoyl-CoA <=> Acetoacetyl-CoA. (S)-3-Hydroxybutanoyl-CoA + NAD+ <=> Acetoacetyl-CoA + NADH + H+ (R01975, EC 1.1.1.35). Catalysed by 3-hydroxyacyl-CoA dehydrogenase / enoyl-CoA hydratase / 3-hydroxybutyryl-CoA epimerase: C0058_23915; 3-hydroxyacyl-CoA dehydrogenase / enoyl-CoA hydratase / 3-hydroxybutyryl-CoA epimerase / enoyl-CoA isomerase: fadB.
- Acetoacetyl-CoA <=> Acetyl-CoA. 2 Acetyl-CoA <=> CoA + Acetoacetyl-CoA (R00238, EC 2.3.1.9). Catalysed by acetyl-CoA C-acetyltransferase: C0058_03320, C0058_16025, C0058_18740, C0058_19695, C0058_23920.
- Pyruvate => Phosphoenolpyruvate. ATP + Pyruvate + H2O <=> AMP + Phosphoenolpyruvate + Orthophosphate (R00199, EC 2.7.9.2). Catalysed by pyruvate, water dikinase: C0058_08280.
- (R)-3-Hydroxybutanoyl-CoA <=> Crotonoyl-CoA. (R)-3-Hydroxybutanoyl-CoA <=> Crotonoyl-CoA + H2O (R03027, EC 4.2.1.55). Catalysed by 3-hydroxybutyryl-CoA dehydratase: C0058_05460, C0058_25055.
- Pyruvate => Oxaloacetate. ATP + Pyruvate + HCO3- <=> ADP + Orthophosphate + Oxaloacetate (R00344, EC 6.4.1.1). Catalysed by pyruvate carboxylase subunit A: C0058_32155; pyruvate carboxylase subunit B: oadA (C0058_32150).
- alpha-D-Glucose => alpha-D-Glucose 6-phosphate. ATP + alpha-D-Glucose <=> ADP + alpha-D-Glucose 6-phosphate (R01786, EC 2.7.1.2). Catalysed by glucokinase: C0058_25755.
- Hydrogen peroxide => Oxygen. 2 Hydrogen peroxide <=> Oxygen + 2 H2O (R00009, EC 1.11.1.6). Catalysed by catalase: C0058_00370, C0058_21435, C0058_28180, C0058_29035.
- Acetyl phosphate <=> Acetyl-CoA. Acetyl-CoA + Orthophosphate <=> CoA + Acetyl phosphate (R00230, EC 2.3.1.8). Catalysed by phosphate acetyltransferase: C0058_04790.
- Acetate => Acetyl-CoA. ATP + Acetate + CoA <=> AMP + Diphosphate + Acetyl-CoA (R00235, EC 6.2.1.1). Catalysed by acetyl-CoA synthetase: acs (C0058_04095), C0058_16015, acs (C0058_24590).
- 10-Formyltetrahydrofolate => 5,10-Methenyltetrahydrofolate. 5,10-Methenyltetrahydrofolate + H2O <=> 10-Formyltetrahydrofolate + H+ (R01655, EC 3.5.4.9). Catalysed by methylenetetrahydrofolate dehydrogenase (NADP+) / methenyltetrahydrofolate cyclohydrolase: C0058_21680.
- 5,10-Methenyltetrahydrofolate => 5,10-Methylenetetrahydrofolate. 5,10-Methylenetetrahydrofolate + NADP+ <=> 5,10-Methenyltetrahydrofolate + NADPH (R01220, EC 1.5.1.5). Catalysed by methylenetetrahydrofolate dehydrogenase (NADP+) / methenyltetrahydrofolate cyclohydrolase: C0058_21680.
- 5,10-Methylenetetrahydrofolate => 5-Methyltetrahydrofolate. 5-Methyltetrahydrofolate + NAD+ <=> 5,10-Methylenetetrahydrofolate + NADH + H+ (R07168, EC 1.5.1.54). Catalysed by methylenetetrahydrofolate reductase (NADH): metF (C0058_30350).
- Propanoyl-CoA => Propenoyl-CoA. Electron-transferring flavoprotein + Propanoyl-CoA <=> Reduced electron-transferring flavoprotein + Propenoyl-CoA (R04432, EC 1.3.8.1). Catalysed by butyryl-CoA dehydrogenase: C0058_16030.
- 3-Oxopropanoate => Acetyl-CoA. 3-Oxopropanoate + CoA + NAD+ <=> Acetyl-CoA + CO2 + NADH + H+ (R00705, EC 1.2.1.18, 1.2.1.27). Catalysed by malonate-semialdehyde dehydrogenase (acetylating) / methylmalonate-semialdehyde dehydrogenase: mmsA (C0058_03440), mmsA (C0058_03510), mmsA (C0058_18710).
- 3-Oxopropanoate => Acetyl-CoA. 3-Oxopropanoate + CoA + NADP+ <=> Acetyl-CoA + CO2 + NADPH + H+ (R00706, EC 1.2.1.18). Catalysed by malonate-semialdehyde dehydrogenase (acetylating) / methylmalonate-semialdehyde dehydrogenase: mmsA.
- 2-Dehydro-3-deoxy-D-gluconate => 2-Dehydro-3-deoxy-6-phospho-D-gluconate. ATP + 2-Dehydro-3-deoxy-D-gluconate <=> ADP + 2-Dehydro-3-deoxy-6-phospho-D-gluconate (R01541, EC 2.7.1.45). Catalysed by 2-dehydro-3-deoxygluconokinase: C0058_19235.
- Oxaloacetate => Phosphoenolpyruvate. ATP + Oxaloacetate <=> ADP + Phosphoenolpyruvate + CO2 (R00341, EC 4.1.1.49). Catalysed by phosphoenolpyruvate carboxykinase (ATP): C0058_01275.
- (S)-Malate <=> Pyruvate + CO2. (S)-Malate + NADP+ <=> Pyruvate + CO2 + NADPH + H+ (R00216, EC 1.1.1.40). Catalysed by malate dehydrogenase (oxaloacetate-decarboxylating)(NADP+): C0058_02040.
- D-Ribose 5-phosphate <=> 5-Phospho-alpha-D-ribose 1-diphosphate. ATP + D-Ribose 5-phosphate <=> AMP + 5-Phospho-alpha-D-ribose 1-diphosphate (R01049, EC 2.7.6.1). Catalysed by ribose-phosphate pyrophosphokinase: C0058_04625.
- Pyruvate => Acetyl-CoA. Pyruvate + CoA + NAD+ <=> Acetyl-CoA + CO2 + NADH + H+ (R00209, EC 1.2.1.104). Catalysed by pyruvate dehydrogenase E1 component: aceE (C0058_02325), C0058_17960, aceE (C0058_21605); dihydrolipoyl dehydrogenase: lpdA; pyruvate dehydrogenase E2 component (dihydrolipoyllysine-residue acetyltransferase): aceF (C0058_02320), C0058_11830.
- Crotonoyl-CoA => Butanoyl-CoA. Butanoyl-CoA + NAD+ <=> Crotonoyl-CoA + NADH + H+ (R01171, EC 1.3.1.44). Catalysed by enoyl-[acyl-carrier protein] reductase / trans-2-enoyl-CoA reductase (NAD+): C0058_09065.
- Butanoyl-CoA => Crotonoyl-CoA. Butanoyl-CoA + FAD <=> FADH2 + Crotonoyl-CoA (R01175, EC 1.3.8.1). Catalysed by butyryl-CoA dehydrogenase: C0058_16030.
- (S)-3-Hydroxybutanoyl-CoA <=> Acetoacetyl-CoA. (S)-3-Hydroxybutanoyl-CoA + NADP+ <=> Acetoacetyl-CoA + NADPH + H+ (R01976, EC 1.1.1.157). Catalysed by 3-hydroxybutyryl-CoA dehydrogenase: C0058_10100.
- D-Glyceraldehyde 3-phosphate => 3-Phospho-D-glycerate. D-Glyceraldehyde 3-phosphate + NADP+ + H2O <=> 3-Phospho-D-glycerate + NADPH + H+ (R01058, EC 1.2.1.9). Catalysed by glyceraldehyde-3-phosphate dehydrogenase (NADP+): C0058_21145.
- 2-Oxoglutarate => Succinyl-CoA. 2-Oxoglutarate + CoA + NAD+ <=> Succinyl-CoA + CO2 + NADH + H+ (R08549, EC 1.2.1.105). Catalysed by 2-oxoglutarate dehydrogenase E1 component: C0058_23160; dihydrolipoyl dehydrogenase: lpdA; 2-oxoglutarate dehydrogenase E2 component (dihydrolipoamide succinyltransferase): C0058_23155.
- alpha-D-Glucose 6-phosphate <=> beta-D-Fructose 6-phosphate (R02740, EC 5.3.1.9). Catalysed by glucose-6-phosphate isomerase: C0058_04100.
- L-Serine => Ammonia + Pyruvate. L-Serine <=> Pyruvate + Ammonia (R00220, EC 4.3.1.17, 4.3.1.19). Catalysed by L-serine dehydratase: C0058_05015, C0058_25360, C0058_30135; threonine dehydratase: ilvA (C0058_17320), ilvA (C0058_30865); L-serine/L-threonine ammonia-lyase: C0058_15745.
- Ammonia => Carbamoyl phosphate. ATP + Ammonia + HCO3- <=> ADP + Carbamoyl phosphate + H2O (R00150, EC 2.7.2.2). Catalysed by carbamate kinase: arcC (C0058_25330).
- D-Gluconic acid => 6-Phospho-D-gluconate. ATP + D-Gluconic acid <=> ADP + 6-Phospho-D-gluconate (R01737, EC 2.7.1.12). Catalysed by gluconokinase: C0058_24910.
- Formaldehyde => Formate. S-Formylglutathione + H2O <=> Formate + Glutathione (R00527, EC 3.1.2.12). Catalysed by S-formylglutathione hydrolase: fghA (C0058_06360).
- Formaldehyde => Formate. Formaldehyde + NAD+ + H2O <=> Formate + NADH + H+ (R00604, EC 1.2.1.46). Catalysed by glutathione-independent formaldehyde dehydrogenase: fdhA (C0058_29955).
- Formaldehyde => Formate. S-(Hydroxymethyl)glutathione + NAD+ <=> S-Formylglutathione + NADH + H+ (R06983, EC 1.1.1.284). Catalysed by S-(hydroxymethyl)glutathione dehydrogenase / alcohol dehydrogenase: C0058_06355.
- Formaldehyde => 5,10-Methylenetetrahydromethanopterin. 5,6,7,8-Tetrahydromethanopterin + Formaldehyde <=> 5,10-Methylenetetrahydromethanopterin + H2O (R08058, EC 4.2.1.147). Catalysed by 5,6,7,8-tetrahydromethanopterin hydro-lyase: fae (C0058_17945).
- Formamide => Formate + Ammonia. Formamide + H2O <=> Formate + Ammonia (R00524, EC 3.5.1.49). Catalysed by formamidase: C0058_20800.
- Links beta-D-Glucose and D-Glucono-1,5-lactone. beta-D-Glucose + NAD+ <=> D-Glucono-1,5-lactone + NADH + H+ (R01520, EC 1.1.1.47). Catalysed by glucose 1-dehydrogenase: C0058_22045.
- Links beta-D-Glucose and D-Glucono-1,5-lactone. beta-D-Glucose + NADP+ <=> D-Glucono-1,5-lactone + NADPH + H+ (R01521, EC 1.1.1.47). Catalysed by glucose 1-dehydrogenase: C0058_22045.

The pathway described above: Carbon metabolism - Pseudomonas sp. NC02
KEGG pathway psnc01200
Class: Pathway map

[Modules complete in this genome]
- Serine biosynthesis, glycerate-3P => serine (M00020)
- Cysteine biosynthesis, serine => cysteine (M00021)
- Citrate cycle, first carbon oxidation, oxaloacetate => 2-oxoglutarate (M00010)
- Citrate cycle, second carbon oxidation, 2-oxoglutarate => oxaloacetate (M00011)
- Glycolysis, core module involving three-carbon compounds (M00002)
- Pentose phosphate pathway (Pentose phosphate cycle) (M00004)
- PRPP biosynthesis, ribose-5P => PRPP (M00005)
- Pentose phosphate pathway, oxidative phase, glucose-6P => ribulose-5P (M00006)
- Pentose phosphate pathway, non-oxidative phase, fructose-6P => ribose-5P (M00007)
- Entner-Doudoroff pathway, glucose-6P => glyceraldehyde-3P + pyruvate (M00008)
- Citrate cycle (TCA cycle, Krebs cycle) (M00009)
- Glycine cleavage system (M00621)
- Pyruvate oxidation, pyruvate => acetyl-CoA (M00307)
- Methylcitrate cycle (M00982)
